Biosynthesis of secondary metabolites - Beta vulgaris (sugar beet) (part 4 of 5)
KEGG pathway bvg01110
Organism: Beta vulgaris (sugar beet) (Eukaryotes > Plants > Eudicots > Goosefoot family)
Projected from a reference pathway through KEGG orthologs, so not all of it need apply to this organism.
Only part of this genome's gene assignments is listed here.

Further reactions:
  Sinapoyl aldehyde <=> Sinapate. Sinapoyl aldehyde + NAD+ + H2O <=> Sinapate + NADH + H+ (R07441, EC 1.2.1.68). Catalysed by coniferyl-aldehyde dehydrogenase: 104902157, 104902158, 104902160.
  Sinapoyl aldehyde <=> Sinapate. Sinapoyl aldehyde + NADP+ + H2O <=> Sinapate + NADPH + H+ (R07442, EC 1.2.1.68). Catalysed by coniferyl-aldehyde dehydrogenase: 104902157, 104902158, 104902160.
  Geranylgeranyl diphosphate <=> Phytyl diphosphate. Geranylgeranyl diphosphate + 3 H+ + 3 NADPH <=> Phytyl diphosphate + 3 NADP+ (R02063, EC 1.3.1.83). Catalysed by geranylgeranyl diphosphate/geranylgeranyl-bacteriochlorophyllide a reductase: 104894042, 104899916.
  Geranylgeranyl diphosphate <=> all-trans-Nonaprenyl diphosphate. Geranylgeranyl diphosphate + 5 Isopentenyl diphosphate <=> all-trans-Nonaprenyl diphosphate + 5 Diphosphate (R09251, EC 2.5.1.85). Catalysed by all-trans-nonaprenyl-diphosphate synthase: 104899063.
  (E,E)-Geranyllinalool <=> (E,E)-4,8,12-Trimethyltrideca-1,3,7,11-tetraene. (E,E)-Geranyllinalool + [Reduced NADPH---hemoprotein reductase] + Oxygen <=> (E,E)-4,8,12-Trimethyltrideca-1,3,7,11-tetraene + But-3-en-2-one + [Oxidized NADPH---hemoprotein reductase] + 2 H2O (R10562, EC 1.14.14.58). Catalysed by trimethyltridecatetraene/dimethylnonatriene synthase: 104908785.
  ent-7alpha-Hydroxykaur-16-en-19-oic acid <=> 6beta,7beta-Dihydroxykaurenoic acid. ent-7alpha-Hydroxykaur-16-en-19-oic acid + [Reduced NADPH---hemoprotein reductase] + Oxygen <=> 6beta,7beta-Dihydroxykaurenoic acid + [Oxidized NADPH---hemoprotein reductase] + H2O (R06296, EC 1.14.14.107). Catalysed by ent-kaurenoic acid monooxygenase: 104892989, 104905197, 104905198.
  all-trans-Neurosporene <=> beta-Zeacarotene (R04801, EC 5.5.1.19). Catalysed by lycopene beta-cyclase: LOC104889451.
  Dimethylallyl diphosphate <=> tRNA containing 6-isopentenyladenosine. Dimethylallyl diphosphate + tRNA adenine <=> Diphosphate + tRNA containing 6-isopentenyladenosine (R01122, EC 2.5.1.75). Catalysed by tRNA dimethylallyltransferase: 104891413, 104900359.
  cis-Zeatin <=> O-beta-D-Glucopyranosyl-cis-zeatin. UDP-glucose + cis-Zeatin <=> UDP + O-beta-D-Glucopyranosyl-cis-zeatin (R07260, EC 2.4.1.215). Catalysed by cis-zeatin O-glucosyltransferase: 104885164, 104888265, 104889376, 104889380, 104889381, 104889382, 104889383, 104889580, 104889582, 104889583, 109134633.
  Dimethylallyl diphosphate <=> N6-(delta2-Isopentenyl)-adenosine 5'-monophosphate. Dimethylallyl diphosphate + AMP <=> Diphosphate + N6-(delta2-Isopentenyl)-adenosine 5'-monophosphate (R04038, EC 2.5.1.27). Catalysed by adenylate dimethylallyltransferase (cytokinin synthase): 104884192, 104896430, 104898878, 104906803.
  N6-(delta2-Isopentenyl)-adenosine 5'-monophosphate <=> trans-Zeatin riboside monophosphate. N6-(delta2-Isopentenyl)-adenosine 5'-monophosphate + [Reduced NADPH---hemoprotein reductase] + Oxygen <=> trans-Zeatin riboside monophosphate + [Oxidized NADPH---hemoprotein reductase] + H2O (R08055). Catalysed by cytokinin trans-hydroxylase: 104906111.
  Dihydrozeatin <=> Dihydrozeatin-O-glucoside. Dihydrozeatin + UDP-glucose <=> Dihydrozeatin-O-glucoside + UDP (R08076, EC 2.4.1.-). Catalysed by UDP-glucosyltransferase 73C: LOC104898578 (104898578), LOC104898594 (104898594).
  N6-(Delta2-Isopentenyl)-adenine <=> Adenine. N6-(Delta2-Isopentenyl)-adenine + H2O + Acceptor <=> Adenine + 3-Methyl-2-butenal + Reduced acceptor (R05708, EC 1.5.99.12). Catalysed by cytokinin dehydrogenase: LOC104884992 (104884992), LOC104886566 (104886566), LOC104887446 (104887446), LOC104889207 (104889207), LOC104889407 (104889407), LOC104909026 (104909026).
  Dimethylallyl diphosphate <=> Isopentenyladenosine-5'-triphosphate. Dimethylallyl diphosphate + ATP <=> Isopentenyladenosine-5'-triphosphate + Diphosphate (R08051, EC 2.5.1.112). Catalysed by adenylate dimethylallyltransferase (cytokinin synthase): 104884192, 104896430, 104898878, 104906803.
  Isopentenyladenosine-5'-triphosphate <=> trans-Zeatin riboside triphosphate. Isopentenyladenosine-5'-triphosphate + [Reduced NADPH---hemoprotein reductase] + Oxygen <=> trans-Zeatin riboside triphosphate + [Oxidized NADPH---hemoprotein reductase] + H2O (R08053). Catalysed by cytokinin trans-hydroxylase: 104906111.
  Dimethylallyl diphosphate <=> Isoprene. Dimethylallyl diphosphate <=> Isoprene + Diphosphate (R08199, EC 4.2.3.27). Catalysed by isoprene synthase: 104883790, 104890251.
  Dimethylallyl diphosphate <=> 1-Hydroxy-2-methyl-2-butenyl 4-diphosphate. Dimethylallyl diphosphate + 2 Oxidized ferredoxin + H2O <=> 1-Hydroxy-2-methyl-2-butenyl 4-diphosphate + 2 Reduced ferredoxin + 2 H+ (R08210, EC 1.17.7.4). Catalysed by 4-hydroxy-3-methylbut-2-en-1-yl diphosphate reductase: 104904400.
  Menaquinone <=> Menaquinol. Menaquinone + H+ + NADH <=> Menaquinol + NAD+ (R02964, EC 1.6.5.2). Catalysed by NAD(P)H dehydrogenase (quinone): LOC104883023 (104883023), LOC104884705 (104884705), LOC104899974 (104899974), LOC104907118 (104907118).
  Phylloquinol <=> Phylloquinone. Phylloquinone + NADH + H+ <=> Phylloquinol + NAD+ (R03816, EC 1.6.5.2). Catalysed by NAD(P)H dehydrogenase (quinone): LOC104883023, LOC104884705, LOC104899974, LOC104907118.
  L-Glutamate <=> 2-Oxoglutarate. 2 L-Glutamate + NAD+ <=> L-Glutamine + 2-Oxoglutarate + NADH + H+ (R00093, EC 1.4.1.14). Catalysed by glutamate synthase (NADH): 104888263.
  2-Oxoglutarate <=> Succinyl-CoA. 2-Oxoglutarate + CoA + NAD+ <=> Succinyl-CoA + CO2 + NADH + H+ (R08549, EC 1.2.1.105). Catalysed by 2-oxoglutarate dehydrogenase E1 component: 104904371; dihydrolipoyl dehydrogenase: LOC104888407, LOC104889141; 2-oxoglutarate dehydrogenase E2 component (dihydrolipoamide succinyltransferase): 104884603.
  L-Glutamate <=> L-Glutamyl 5-phosphate. ATP + L-Glutamate <=> ADP + L-Glutamyl 5-phosphate (R00239, EC 2.7.2.11). Catalysed by delta-1-pyrroline-5-carboxylate synthetase: LOC104904817 (104904817).
  L-Glutamate <=> N-Acetyl-L-glutamate. Acetyl-CoA + L-Glutamate <=> CoA + N-Acetyl-L-glutamate (R00259, EC 2.3.1.1). Catalysed by glutamate N-acetyltransferase / amino-acid N-acetyltransferase: 104898159, 104901903; amino-acid N-acetyltransferase: LOC104894962 (104894962).
  N-Acetyl-L-glutamate <=> N-Acetyl-L-glutamate 5-phosphate. ATP + N-Acetyl-L-glutamate <=> ADP + N-Acetyl-L-glutamate 5-phosphate (R02649, EC 2.7.2.8). Catalysed by acetylglutamate kinase: LOC104888699 (104888699).
  Uroporphyrinogen I <=> Coproporphyrinogen I. Uroporphyrinogen I <=> Coproporphyrinogen I + 4 CO2 (R04972, EC 4.1.1.37). Catalysed by uroporphyrinogen decarboxylase: LOC104891390, LOC104908426.
  Coproporphyrinogen III <=> Coproporphyrin III. Coproporphyrinogen III + 3 Oxygen <=> Coproporphyrin III + 3 Hydrogen peroxide (R04178, EC 1.3.3.15). Catalysed by protoporphyrinogen/coproporphyrinogen III oxidase: 104906038, 104906253.
  Protoporphyrin <=> Magnesium protoporphyrin. ATP + Protoporphyrin + Magnesium cation + H2O <=> ADP + Orthophosphate + Magnesium protoporphyrin + 2 H+ (R03877, EC 6.6.1.1). Catalysed by magnesium chelatase subunit H: 104889354; magnesium chelatase subunit D: 104890053; magnesium chelatase subunit I: 104900584.
  Magnesium protoporphyrin <=> Magnesium protoporphyrin monomethyl ester. S-Adenosyl-L-methionine + Magnesium protoporphyrin <=> S-Adenosyl-L-homocysteine + Magnesium protoporphyrin monomethyl ester (R04237, EC 2.1.1.11). Catalysed by magnesium-protoporphyrin O-methyltransferase: 104908971.
  Magnesium protoporphyrin monomethyl ester <=> 13(1)-Hydroxy-magnesium-protoporphyrin IX 13-monomethyl ester. Magnesium protoporphyrin monomethyl ester + NADPH + H+ + Oxygen <=> 13(1)-Hydroxy-magnesium-protoporphyrin IX 13-monomethyl ester + NADP+ + H2O (R06265, EC 1.14.13.81). Catalysed by magnesium-protoporphyrin IX monomethyl ester (oxidative) cyclase: 104889639.
  13(1)-Hydroxy-magnesium-protoporphyrin IX 13-monomethyl ester <=> 13(1)-Oxo-magnesium-protoporphyrin IX 13-monomethyl ester. 13(1)-Hydroxy-magnesium-protoporphyrin IX 13-monomethyl ester + NADPH + H+ + Oxygen <=> 13(1)-Oxo-magnesium-protoporphyrin IX 13-monomethyl ester + NADP+ + 2 H2O (R06266, EC 1.14.13.81). Catalysed by magnesium-protoporphyrin IX monomethyl ester (oxidative) cyclase: 104889639.
  13(1)-Oxo-magnesium-protoporphyrin IX 13-monomethyl ester <=> Divinylprotochlorophyllide. 13(1)-Oxo-magnesium-protoporphyrin IX 13-monomethyl ester + NADPH + H+ + Oxygen <=> Divinylprotochlorophyllide + NADP+ + 2 H2O (R06267, EC 1.14.13.81). Catalysed by magnesium-protoporphyrin IX monomethyl ester (oxidative) cyclase: 104889639.
  Heme <=> Heme O. Heme + H2O + trans,trans-Farnesyl diphosphate <=> Heme O + Diphosphate (R07411, EC 2.5.1.141). Catalysed by heme o synthase: 104907416.
  Heme O <=> Heme A. Heme O + H2O + 2 Acceptor <=> Heme A + 2 Reduced acceptor (R07412, EC 1.17.99.9). Catalysed by heme a synthase: 104887583.
  Heme <=> Biliverdin. Heme + 6 Reduced ferredoxin + 3 Oxygen + 6 H+ <=> Biliverdin + Fe2+ + CO + 6 Oxidized ferredoxin + 3 H2O (R11579, EC 1.14.15.20). Catalysed by heme oxygenase (biliverdin-producing, ferredoxin): 104902038.
  3-Phospho-D-glycerate <=> 3-Phospho-D-glyceroyl phosphate. ATP + 3-Phospho-D-glycerate <=> ADP + 3-Phospho-D-glyceroyl phosphate (R01512, EC 2.7.2.3). Catalysed by phosphoglycerate kinase: 104887096, 104887103, 104898656.
  3-Phospho-D-glycerate <=> 3-Phosphonooxypyruvate. 3-Phospho-D-glycerate + NAD+ <=> 3-Phosphonooxypyruvate + NADH + H+ (R01513, EC 1.1.1.95). Catalysed by D-3-phosphoglycerate dehydrogenase / 2-oxoglutarate reductase: 104901403, 104904959.
  L-Serine <=> Pyruvate. L-Serine <=> Pyruvate + Ammonia (R00220, EC 4.3.1.19). Catalysed by threonine dehydratase: LOC104898563 (104898563).
  L-Serine <=> O-Phospho-L-serine. O-Phospho-L-serine + H2O <=> L-Serine + Orthophosphate (R00582, EC 3.1.3.3). Catalysed by phosphoserine phosphatase: LOC104902030 (104902030), LOC104902837 (104902837).
  O-Phospho-L-serine <=> 3-Phosphonooxypyruvate. O-Phospho-L-serine + 2-Oxoglutarate <=> 3-Phosphonooxypyruvate + L-Glutamate (R04173, EC 2.6.1.52). Catalysed by phosphoserine aminotransferase: 104895208.
  L-Cystathionine <=> L-Homocysteine. L-Cystathionine + H2O <=> L-Homocysteine + Ammonia + Pyruvate (R01286, EC 4.4.1.13). Catalysed by cysteine-S-conjugate beta-lyase: LOC104889466 (104889466).
  2-(2'-Methylthio)ethylmalic acid <=> 3-(2'-Methylthio)ethylmalic acid (R08620, EC 4.2.1.170). Catalysed by 3-isopropylmalate/(R)-2-methylmalate dehydratase large subunit: 104884183.
  2-Oxo-5-methylthiopentanoic acid <=> Homomethionine. 2-Oxo-5-methylthiopentanoic acid + L-Amino acid <=> Homomethionine + 2-Oxo acid (R08622, EC 2.6.1.-). Catalysed by branched-chain amino acid aminotransferase: 104895858, 104901595, 104902333, 104902334.
  4-Methylthiobutylthiohydroximate <=> 3-Methylthiopropyl-desulfoglucosinolate. 4-Methylthiobutylthiohydroximate + UDP-glucose <=> 3-Methylthiopropyl-desulfoglucosinolate + UDP (R08668, EC 2.4.1.195). Catalysed by N-hydroxythioamide S-beta-glucosyltransferase: 104894392, 104905872, 104908451.
  L-Homocysteine <=> L-Methionine. 5-Methyltetrahydropteroyltri-L-glutamate + L-Homocysteine <=> Tetrahydropteroyltri-L-glutamate + L-Methionine (R04405, EC 2.1.1.14). Catalysed by 5-methyltetrahydropteroyltriglutamate--homocysteine methyltransferase: 104893405, 104899904.
  L-Homocysteine <=> L-Methionine. S-Methyl-L-methionine + L-Homocysteine <=> 2 L-Methionine (R11063, EC 2.1.1.10). Catalysed by homocysteine S-methyltransferase: LOC104894536 (104894536), LOC104896499 (104896499).
  2-Phospho-D-glycerate <=> Phosphoenolpyruvate. 2-Phospho-D-glycerate <=> Phosphoenolpyruvate + H2O (R00658, EC 4.2.1.11). Catalysed by enolase 1/2/3: 104893952, 104898495, 104900022.
  2-Phospho-D-glycerate <=> 3-Phospho-D-glycerate (R01518, EC 5.4.2.11, 5.4.2.12). Catalysed by 2,3-bisphosphoglycerate-dependent phosphoglycerate mutase: LOC104892681 (104892681); 2,3-bisphosphoglycerate-independent phosphoglycerate mutase: 104882799, 104898105; 2,3-bisphosphoglycerate-dependent phosphoglycerate mutase: 104895578, 104895580.
  Ammonia <=> L-Glutamine. L-Glutamine + H2O <=> L-Glutamate + Ammonia (R00256, EC 6.3.5.5). Catalysed by carbamoyl-phosphate synthase large subunit: 104905490; carbamoyl-phosphate synthase small subunit: 104890197, 104898326.
  L-Proline <=> (S)-1-Pyrroline-5-carboxylate. L-Proline + NAD+ <=> (S)-1-Pyrroline-5-carboxylate + NADH + H+ (R01248, EC 1.5.1.2). Catalysed by pyrroline-5-carboxylate reductase: 104889452.
  L-Proline <=> (S)-1-Pyrroline-5-carboxylate. L-Proline + NADP+ <=> (S)-1-Pyrroline-5-carboxylate + NADPH + H+ (R01251, EC 1.5.1.2). Catalysed by pyrroline-5-carboxylate reductase: 104889452.
  L-Proline <=> (S)-1-Pyrroline-5-carboxylate. L-Proline + Quinone <=> (S)-1-Pyrroline-5-carboxylate + Hydroquinone (R01253, EC 1.5.5.2). Catalysed by proline dehydrogenase: 104905171.
  ATP + Glycerol <=> ADP + sn-Glycerol 3-phosphate (R00847, EC 2.7.1.30). Catalysed by glycerol kinase: 104904546.
  Links sn-Glycerol 3-phosphate and Glycerol. sn-Glycerol 3-phosphate + H2O <=> Glycerol + Orthophosphate (R00841, EC 3.1.3.21). Catalysed by (DL)-glycerol-3-phosphatase: 104902409.
  ADP <=> ATP. ATP + H2O <=> ADP + Orthophosphate (R00086, EC 3.6.1.15, 3.6.1.5). Catalysed by apyrase: 104897915, 104899915; nucleoside-triphosphatase: 104907880; apyrase: 104886770.
  Links 1-Acylglycerol and Glycerol. 1-Acylglycerol + H2O <=> Glycerol + Fatty acid (R01351, EC 3.1.1.23). Catalysed by acylglycerol lipase: 104894329, 104900771.
  Links D-Glyceraldehyde and D-Glycerate. D-Glyceraldehyde + NAD+ + H2O <=> D-Glycerate + NADH + H+ (R01752, EC 1.2.1.3). Catalysed by aldehyde dehydrogenase (NAD+): 104889977, 104890532, 104891026, 104894249, 104895106, 104897405, 104897406, 104897407; aldehyde dehydrogenase family 7 member A1: 104899742.
  Links Triacylglycerol and 1,2-Diacyl-sn-glycerol. Triacylglycerol + H2O <=> 1,2-Diacyl-sn-glycerol + Fatty acid (R02250, EC 3.1.1.3). Catalysed by TAG lipase / steryl ester hydrolase / phospholipase A2 / LPA acyltransferase: 104889439.
  1,2-Diacyl-sn-glycerol <=> Phosphatidate. Phosphatidate + H2O <=> 1,2-Diacyl-sn-glycerol + Orthophosphate (R02239, EC 3.1.3.4). Catalysed by phosphatidate phosphatase LPIN: LOC104898771 (104898771), LOC104905849 (104905849); diacylglycerol diphosphate phosphatase / phosphatidate phosphatase: 104896652, 104896654.
  Phosphatidylserine <=> Phosphatidylethanolamine. Phosphatidylserine <=> Phosphatidylethanolamine + CO2 (R02055, EC 4.1.1.65). Catalysed by phosphatidylserine decarboxylase: 104892767, 104907693.
  Phosphatidylethanolamine <=> Phosphatidate. Phosphatidylethanolamine + H2O <=> Ethanolamine + Phosphatidate (R02051, EC 3.1.4.4). Catalysed by phospholipase D1/2: 104883871, 104890344, 104892362, 104894174, 104897785, 104900365, 104902031, 104904566, 104905476, 104906514, 104908837; phospholipase D3/4: LOC104887764 (104887764).
  Phosphatidate <=> CDP-diacylglycerol. CTP + Phosphatidate <=> Diphosphate + CDP-diacylglycerol (R01799, EC 2.7.7.41). Catalysed by phosphatidate cytidylyltransferase: 104891749, 104891757, 104904616, 104907582.
  Phosphatidylcholine <=> Phosphatidate. Phosphatidylcholine + H2O <=> Phosphatidate + Choline (R01310, EC 3.1.4.4). Catalysed by phospholipase D1/2: 104883871, 104890344, 104892362, 104894174, 104897785, 104900365, 104902031, 104904566, 104905476, 104906514, 104908837; phospholipase D3/4: LOC104887764.
  Phosphatidate <=> 1-Acyl-sn-glycerol 3-phosphate. Phosphatidate + CoA <=> 1-Acyl-sn-glycerol 3-phosphate + Acyl-CoA (R02241, EC 2.3.1.51). Catalysed by 1-acyl-sn-glycerol-3-phosphate acyltransferase: 104888751; lysophosphatidate acyltransferase: 104891679; lysocardiolipin and lysophospholipid acyltransferase: LOC104904397 (104904397); lysophospholipid acyltransferase: 104906445; lysophosphatidic acid acyltransferase / lysophosphatidylinositol acyltransferase: LOC104889272 (104889272), LOC104889972 (104889972), LOC125497121 (125497121); TAG lipase / steryl ester hydrolase / phospholipase A2 / LPA acyltransferase: 104889439.
  Phosphatidylcholine <=> 1,2-Diacyl-sn-glycerol. Phosphatidylcholine + H2O <=> 1,2-Diacyl-sn-glycerol + Choline phosphate (R01312, EC 3.1.4.3). Catalysed by phospholipase C: LOC104890086 (104890086), LOC104899970 (104899970), LOC104905184 (104905184), LOC104905185 (104905185), LOC104908025 (104908025).
  1,2-Diacyl-sn-glycerol <=> Phosphatidate. ATP + 1,2-Diacyl-sn-glycerol <=> ADP + Phosphatidate (R02240, EC 2.7.1.107). Catalysed by diacylglycerol kinase (ATP): 104890552, 104893966, 104902434, 104903035.
  Links 1,2-Diacyl-sn-glycerol and Triacylglycerol. Phospholipid + 1,2-Diacyl-sn-glycerol <=> Lysophospholipid + Triacylglycerol (R05333, EC 2.3.1.158). Catalysed by phospholipid:diacylglycerol acyltransferase: LOC104883605 (104883605), LOC104899770 (104899770).
  Links Triacylglycerol and 1,2-Diacyl-sn-glycerol. Triacylglycerol + CoA <=> 1,2-Diacyl-sn-glycerol + Acyl-CoA (R02251, EC 2.3.1.20). Catalysed by diacylglycerol O-acyltransferase 1: 104909051; diacylglycerol O-acyltransferase 2, plant: 104896112; diacylglycerol O-acyltransferase 3, plant: 104906934; diacylglycerol/phytol O-acyltransferase: 104895213.
  Links 1,2-Diacyl-sn-glycerol and Sulfoquinovosyldiacylglycerol. UDP-6-sulfoquinovose + 1,2-Diacyl-sn-glycerol <=> Sulfoquinovosyldiacylglycerol + UDP (R06867). Catalysed by sulfoquinovosyltransferase: 104893676.
  Phosphatidylcholine <=> (9Z,12Z,15Z)-Octadecatrienoic acid. Phosphatidylcholine + H2O <=> 1-Acyl-sn-glycero-3-phosphocholine + (9Z,12Z,15Z)-Octadecatrienoic acid (R07859, EC 3.1.1.4). Catalysed by secretory phospholipase A2: LOC104902369 (104902369); TAG lipase / steryl ester hydrolase / phospholipase A2 / LPA acyltransferase: 104889439.
  Phosphatidylcholine <=> (9Z,12Z,15Z)-Octadecatrienoic acid. Phosphatidylcholine + H2O <=> 2-Acyl-sn-glycero-3-phosphocholine + (9Z,12Z,15Z)-Octadecatrienoic acid (R07860, EC 3.1.1.32). Catalysed by phospholipase A1: LOC104905266 (104905266); phospholipase A1: LOC104890190 (104890190), LOC104901355 (104901355).
  Phosphatidylethanolamine <=> 1,2-Diacyl-sn-glycerol. Phosphatidylethanolamine + H2O <=> 1,2-Diacyl-sn-glycerol + Ethanolamine phosphate (R02052, EC 3.1.4.3). Catalysed by phospholipase C: LOC104890086, LOC104899970, LOC104905184, LOC104905185, LOC104908025.
  Phosphatidyl-N-methylethanolamine <=> Phosphatidyl-N-dimethylethanolamine. S-Adenosyl-L-methionine + Phosphatidyl-N-methylethanolamine <=> S-Adenosyl-L-homocysteine + Phosphatidyl-N-dimethylethanolamine (R03424, EC 2.1.1.71). Catalysed by phosphatidyl-N-methylethanolamine N-methyltransferase: 104904873.
  Phosphatidyl-N-dimethylethanolamine <=> Phosphatidylcholine. S-Adenosyl-L-methionine + Phosphatidyl-N-dimethylethanolamine <=> S-Adenosyl-L-homocysteine + Phosphatidylcholine (R01320, EC 2.1.1.71). Catalysed by phosphatidyl-N-methylethanolamine N-methyltransferase: 104904873.
  Phosphatidylethanolamine <=> 1,2-Diacyl-sn-glycerol. CDP-ethanolamine + 1,2-Diacyl-sn-glycerol <=> CMP + Phosphatidylethanolamine (R02057, EC 2.7.8.1). Catalysed by ethanolaminephosphotransferase: 104886705, 104901639.
  Phosphatidylserine <=> Phosphatidylethanolamine. Phosphatidylethanolamine + L-Serine <=> Phosphatidylserine + Ethanolamine (R07376, EC 2.7.8.29). Catalysed by phosphatidylserine synthase 2: 104895498.
  ADP <=> ATP. ATP + NDP <=> ADP + Nucleoside triphosphate (R00331, EC 2.7.4.6). Catalysed by nucleoside-diphosphate kinase: 104905257, 104908724.
  L-Ornithine <=> L-Glutamate 5-semialdehyde. L-Ornithine + 2-Oxoglutarate <=> L-Glutamate 5-semialdehyde + L-Glutamate (R00667, EC 2.6.1.13). Catalysed by ornithine--oxo-acid transaminase: 104901265.
  L-Glutamate 5-semialdehyde <=> L-Glutamyl 5-phosphate. L-Glutamate 5-semialdehyde + Orthophosphate + NADP+ <=> L-Glutamyl 5-phosphate + NADPH + H+ (R03313, EC 1.2.1.41). Catalysed by delta-1-pyrroline-5-carboxylate synthetase: LOC104904817.
  N-Acetyl-L-glutamate 5-semialdehyde <=> N-Acetyl-L-glutamate 5-phosphate. N-Acetyl-L-glutamate 5-semialdehyde + Orthophosphate + NADP+ <=> N-Acetyl-L-glutamate 5-phosphate + NADPH + H+ (R03443, EC 1.2.1.38). Catalysed by N-acetyl-gamma-glutamyl-phosphate reductase: LOC104885186 (104885186), LOC104906821 (104906821).
  N-Methylputrescine <=> 1-Methylpyrrolinium. N-Methylputrescine + Oxygen + H+ <=> 1-Methylpyrrolinium + Hydrogen peroxide + Ammonia (R04027, EC 1.4.3.21). Catalysed by primary-amine oxidase: LOC104884038, LOC104892088, LOC104892090, LOC104892095, LOC104892124, LOC104894341, LOC104897280.
  S-Adenosylmethioninamine + Putrescine <=> Spermidine. S-Adenosylmethioninamine + Putrescine <=> 5'-Methylthioadenosine + Spermidine (R01920, EC 2.5.1.16). Catalysed by spermidine synthase: 104888274, 104897409.
  sn-Glycerol 3-phosphate <=> Glycerone phosphate. sn-Glycerol 3-phosphate + NAD+ <=> Glycerone phosphate + NADH + H+ (R00842, EC 1.1.1.8). Catalysed by glycerol-3-phosphate dehydrogenase (NAD+): LOC104887164 (104887164), LOC104889391 (104889391), 104889392, LOC104903413 (104903413), LOC104907425 (104907425).
  sn-Glycerol 3-phosphate <=> Glycerone phosphate. sn-Glycerol 3-phosphate + FAD <=> Glycerone phosphate + FADH2 (R00848, EC 1.1.5.3). Catalysed by glycerol-3-phosphate dehydrogenase: 104884254.
  sn-Glycerol 3-phosphate <=> 1-Acyl-sn-glycerol 3-phosphate. sn-Glycerol 3-phosphate + Acyl-CoA <=> 1-Acyl-sn-glycerol 3-phosphate + CoA (R00851, EC 2.3.1.15). Catalysed by glycerol-3-phosphate O-acyltransferase 3/4: 104888688, 104903833; glycerol-3-phosphate acyltransferase: 104887286, 104890867, 104892373, 104894797, 104895182, 104902948, 104903399, 104904415.
  sn-Glycerol 3-phosphate <=> 2-Acyl-sn-glycerol 3-phosphate. sn-Glycerol 3-phosphate + Acyl-CoA <=> 2-Acyl-sn-glycerol 3-phosphate + CoA (R06872, EC 2.3.1.198). Catalysed by glycerol-3-phosphate acyltransferase: 104887286, 104890867, 104892373, 104894797, 104895182, 104902948, 104903399, 104904415.
  D-Ribulose 5-phosphate <=> D-Xylulose 5-phosphate (R01529, EC 5.1.3.1). Catalysed by ribulose-phosphate 3-epimerase: 104887275, 104894019.
  4-Hydroxy-3-polyprenylbenzoate <=> 3,4-Dihydroxy-5-polyprenylbenzoate. 4-Hydroxy-3-polyprenylbenzoate + 2 Reduced [2Fe-2S] ferredoxin + Oxygen + 2 H+ <=> 3,4-Dihydroxy-5-polyprenylbenzoate + 2 Oxidized [2Fe-2S] ferredoxin + H2O (R08770, EC 1.14.15.45). Catalysed by 4-hydroxy-3-polyprenylbenzoate 5-hydroxylase / 2-methoxy-6-polyprenylphenol 4-hydroxylase: 104908709.
  3,4-Dihydroxy-5-polyprenylbenzoate <=> 3-Methoxy-4-hydroxy-5-polyprenylbenzoate. 3,4-Dihydroxy-5-polyprenylbenzoate + S-Adenosyl-L-methionine <=> 3-Methoxy-4-hydroxy-5-polyprenylbenzoate + S-Adenosyl-L-homocysteine (R08771, EC 2.1.1.114). Catalysed by polyprenyldihydroxybenzoate methyltransferase / 3-demethylubiquinol 3-O-methyltransferase: 104903580.
  3-Methoxy-4-hydroxy-5-polyprenylbenzoate <=> 2-Polyprenyl-6-methoxyphenol. 3-Methoxy-4-hydroxy-5-polyprenylbenzoate <=> 2-Polyprenyl-6-methoxyphenol + CO2 (R08772, EC 4.1.1.130). Catalysed by 4-hydroxy-3-methoxy-5-polyprenylbenzoate decarboxylase: 104895775.
  2-Polyprenyl-6-methoxyphenol <=> 2-Polyprenyl-6-methoxy-1,4-benzoquinone. 2-Polyprenyl-6-methoxyphenol + Oxygen <=> 2-Polyprenyl-6-methoxy-1,4-benzoquinone + H2O (R08773, EC 1.14.13.-). Catalysed by 4-hydroxy-3-polyprenylbenzoate 5-hydroxylase / 2-methoxy-6-polyprenylphenol 4-hydroxylase: 104908709.
  2-Polyprenyl-6-methoxy-1,4-benzoquinone <=> 2-Polyprenyl-3-methyl-6-methoxy-1,4-benzoquinone. 2-Polyprenyl-6-methoxy-1,4-benzoquinone + S-Adenosyl-L-methionine <=> 2-Polyprenyl-3-methyl-6-methoxy-1,4-benzoquinone + S-Adenosyl-L-homocysteine (R08774). Catalysed by 2-methoxy-6-polyprenyl-1,4-benzoquinol methylase: 104896875, 104903433.
  2-Polyprenyl-3-methyl-5-hydroxy-6-methoxy-1,4-benzoquinone <=> Ubiquinone. 2-Polyprenyl-3-methyl-5-hydroxy-6-methoxy-1,4-benzoquinone + S-Adenosyl-L-methionine <=> Ubiquinone + S-Adenosyl-L-homocysteine (R08781, EC 2.1.1.64). Catalysed by polyprenyldihydroxybenzoate methyltransferase / 3-demethylubiquinol 3-O-methyltransferase: 104903580.
  Indolylmethylthiohydroximate <=> Indolylmethyl-desulfoglucosinolate. Indolylmethylthiohydroximate + UDP-glucose <=> Indolylmethyl-desulfoglucosinolate + UDP (R08164, EC 2.4.1.195). Catalysed by N-hydroxythioamide S-beta-glucosyltransferase: 104894392, 104905872, 104908451.
  D-Fructose 6-phosphate <=> D-Fructose 1,6-bisphosphate. ATP + D-Fructose 6-phosphate <=> ADP + D-Fructose 1,6-bisphosphate (R00756, EC 2.7.1.11). Catalysed by 6-phosphofructokinase 1: 104885917, 104896058, 104897825, 104902340, 104903729, 104906202.
  D-Fructose 1,6-bisphosphate <=> Glycerone phosphate + D-Glyceraldehyde 3-phosphate (R01068, EC 4.1.2.13). Catalysed by fructose-bisphosphate aldolase, class I: 104887224, LOC104890526 (104890526), LOC104892005 (104892005), LOC104895124 (104895124), LOC104898399 (104898399), LOC104898474 (104898474), LOC104904258 (104904258).
  D-Glyceraldehyde 3-phosphate <=> Glycerone phosphate (R01015, EC 5.3.1.1). Catalysed by triosephosphate isomerase (TIM): LOC104900108 (104900108), LOC104903984 (104903984), LOC104904128 (104904128).
  D-Glyceraldehyde 3-phosphate <=> 3-Phospho-D-glyceroyl phosphate. D-Glyceraldehyde 3-phosphate + Orthophosphate + NAD+ <=> 3-Phospho-D-glyceroyl phosphate + NADH + H+ (R01061, EC 1.2.1.12). Catalysed by glyceraldehyde 3-phosphate dehydrogenase (phosphorylating): 104893518, 104897637, 104906366.
  D-Glyceraldehyde 3-phosphate + D-Fructose 6-phosphate <=> D-Erythrose 4-phosphate + D-Xylulose 5-phosphate. D-Fructose 6-phosphate + D-Glyceraldehyde 3-phosphate <=> D-Erythrose 4-phosphate + D-Xylulose 5-phosphate (R01067, EC 2.2.1.1). Catalysed by transketolase: 104888662, 104905987.
  D-Glyceraldehyde 3-phosphate + Sedoheptulose 7-phosphate <=> D-Xylulose 5-phosphate + D-Ribose 5-phosphate. Sedoheptulose 7-phosphate + D-Glyceraldehyde 3-phosphate <=> D-Ribose 5-phosphate + D-Xylulose 5-phosphate (R01641, EC 2.2.1.1). Catalysed by transketolase: 104888662, 104905987.
  D-Ribose 5-phosphate <=> 5-Phospho-alpha-D-ribose 1-diphosphate. ATP + D-Ribose 5-phosphate <=> AMP + 5-Phospho-alpha-D-ribose 1-diphosphate (R01049, EC 2.7.6.1). Catalysed by ribose-phosphate pyrophosphokinase: 104892965, 104905206.
  D-Ribose 5-phosphate <=> D-Ribulose 5-phosphate (R01056, EC 5.3.1.6). Catalysed by ribose 5-phosphate isomerase A: 104890380, 104891122.
  D-Glyceraldehyde 3-phosphate + Sedoheptulose 7-phosphate <=> D-Erythrose 4-phosphate + D-Fructose 6-phosphate. Sedoheptulose 7-phosphate + D-Glyceraldehyde 3-phosphate <=> D-Erythrose 4-phosphate + D-Fructose 6-phosphate (R08575, EC 2.2.1.2). Catalysed by transaldolase: 104892055, 104897452.
  D-Fructose 6-phosphate <=> D-Fructose 1,6-bisphosphate. D-Fructose 1,6-bisphosphate + H2O <=> D-Fructose 6-phosphate + Orthophosphate (R00762, EC 3.1.3.11). Catalysed by fructose-1,6-bisphosphatase I: 104893633, 104893698, 104895737, 104904724.
  D-Fructose 6-phosphate <=> D-Fructose 1,6-bisphosphate. Diphosphate + D-Fructose 6-phosphate <=> Orthophosphate + D-Fructose 1,6-bisphosphate (R00764, EC 2.7.1.90). Catalysed by diphosphate-dependent phosphofructokinase: 104899125, 104900934.
  2-Oxoadipate <=> Glutaryl-CoA. 2-Oxoadipate + CoA + NAD+ <=> Glutaryl-CoA + CO2 + NADH + H+ (R01933, EC 1.2.1.-). Catalysed by dihydrolipoyl dehydrogenase: LOC104888407, LOC104889141; 2-oxoglutarate dehydrogenase E2 component (dihydrolipoamide succinyltransferase): 104884603.
  L-2-Aminoadipate 6-semialdehyde <=> N6-(L-1,3-Dicarboxypropyl)-L-lysine. N6-(L-1,3-Dicarboxypropyl)-L-lysine + NAD+ + H2O <=> L-Glutamate + L-2-Aminoadipate 6-semialdehyde + NADH + H+ (R02313, EC 1.5.1.9). Catalysed by alpha-aminoadipic semialdehyde synthase: LOC104901700 (104901700), LOC104901702 (104901702).
  N6-(L-1,3-Dicarboxypropyl)-L-lysine <=> L-Lysine. N6-(L-1,3-Dicarboxypropyl)-L-lysine + NADP+ + H2O <=> L-Lysine + 2-Oxoglutarate + NADPH + H+ (R00716, EC 1.5.1.8). Catalysed by alpha-aminoadipic semialdehyde synthase: LOC104901700, LOC104901702.
  L-2-Aminoadipate <=> L-2-Aminoadipate 6-semialdehyde. L-2-Aminoadipate 6-semialdehyde + NAD+ + H2O <=> L-2-Aminoadipate + NADH + H+ (R03102, EC 1.2.1.31). Catalysed by aldehyde dehydrogenase family 7 member A1: 104899742.
  L-2-Aminoadipate <=> L-2-Aminoadipate 6-semialdehyde. L-2-Aminoadipate 6-semialdehyde + NADP+ + H2O <=> L-2-Aminoadipate + NADPH + H+ (R03103, EC 1.2.1.31). Catalysed by aldehyde dehydrogenase family 7 member A1: 104899742.
  Indole <=> L-Tryptophan. L-Serine + Indole <=> L-Tryptophan + H2O (R00674, EC 4.2.1.20). Catalysed by tryptophan synthase alpha chain: 104894586; tryptophan synthase beta chain: 104882824, 104907045; tryptophan synthase beta chain: 104892214, 104905398.
  S-Adenosyl-L-methionine <=> S-Adenosylmethioninamine. S-Adenosyl-L-methionine + H+ <=> S-Adenosylmethioninamine + CO2 (R00178, EC 4.1.1.50). Catalysed by S-adenosylmethionine decarboxylase: 104896306, 104901754, 104901756, 104905226.
  Gibberellin A9 <=> Gibberellin A51. Gibberellin A9 + 2-Oxoglutarate + Oxygen <=> Gibberellin A51 + Succinate + CO2 (R06337, EC 1.14.11.13). Catalysed by gibberellin 2beta-dioxygenase: LOC104883800 (104883800), LOC104894825 (104894825), LOC104901124 (104901124).
  Gibberellin A51 <=> Gibberellin A51-catabolite (R06343, EC 1.14.11.13). Catalysed by gibberellin 2beta-dioxygenase: LOC104883800, LOC104894825, LOC104901124.
  L-Arginine <=> Urea + L-Ornithine. L-Arginine + H2O <=> L-Ornithine + Urea (R00551, EC 3.5.3.1). Catalysed by arginase: 104905383.
  L-Arginine <=> Agmatine. L-Arginine <=> Agmatine + CO2 (R00566, EC 4.1.1.19). Catalysed by arginine decarboxylase: LOC104904245 (104904245), LOC104904246 (104904246).
  Agmatine <=> N-Carbamoylputrescine. Agmatine + H2O <=> N-Carbamoylputrescine + Ammonia (R01416, EC 3.5.3.12). Catalysed by agmatine deiminase: 104893951.
  Isocitrate <=> 2-Oxoglutarate. Isocitrate + NAD+ <=> 2-Oxoglutarate + CO2 + NADH + H+ (R00709, EC 1.1.1.41). Catalysed by isocitrate dehydrogenase (NAD+): LOC104897748 (104897748), LOC104898674 (104898674), LOC104903827 (104903827).
  Isocitrate <=> Oxalosuccinate. Isocitrate + NADP+ <=> Oxalosuccinate + NADPH + H+ (R01899, EC 1.1.1.42). Catalysed by isocitrate dehydrogenase: 104887067, 104902573, 104906648.
  Oxalosuccinate <=> 2-Oxoglutarate. Oxalosuccinate <=> 2-Oxoglutarate + CO2 (R00268, EC 1.1.1.42). Catalysed by isocitrate dehydrogenase: 104887067, 104902573, 104906648.
  (S)-Malate <=> Fumarate. (S)-Malate <=> Fumarate + H2O (R01082, EC 4.2.1.2). Catalysed by fumarate hydratase, class II: LOC104895486 (104895486).
  D-Glucose 1-phosphate <=> ADP-glucose. ADP-glucose + H2O <=> AMP + D-Glucose 1-phosphate (R00951, EC 3.6.1.21). Catalysed by ADP-sugar diphosphatase: 104892392.
  D-Glucose 1-phosphate <=> alpha-D-Glucose 6-phosphate (R00959, EC 5.4.2.2). Catalysed by phosphoglucomutase: LOC104896820 (104896820), LOC104906396 (104906396).
  alpha-D-Glucose 6-phosphate <=> beta-D-Glucose 6-phosphate (R02739, EC 5.1.3.15, 5.3.1.9). Catalysed by glucose-6-phosphate 1-epimerase: 104886671, 104892202, 104895044, 104896765, 104902386; glucose-6-phosphate isomerase: 104891360, 104893126.
  beta-D-Glucose 6-phosphate <=> D-Glucono-1,5-lactone 6-phosphate. beta-D-Glucose 6-phosphate + NADP+ <=> D-Glucono-1,5-lactone 6-phosphate + NADPH + H+ (R02736, EC 1.1.1.363, 1.1.1.49). Catalysed by glucose-6-phosphate 1-dehydrogenase: 104890663, 104895811, 104897526, 104902995.
  D-Glucono-1,5-lactone 6-phosphate <=> 6-Phospho-D-gluconate. D-Glucono-1,5-lactone 6-phosphate + H2O <=> 6-Phospho-D-gluconate (R02035, EC 3.1.1.31). Catalysed by 6-phosphogluconolactonase: 104888170, 104888171, 104895771.
  6-Phospho-D-gluconate <=> D-Ribulose 5-phosphate. 6-Phospho-D-gluconate + NADP+ <=> D-Ribulose 5-phosphate + CO2 + NADPH + H+ (R01528, EC 1.1.1.44). Catalysed by 6-phosphogluconate dehydrogenase: LOC104892666 (104892666), LOC104896287 (104896287).
  6-Phospho-D-gluconate <=> D-Ribulose 5-phosphate. 6-Phospho-D-gluconate + NAD+ <=> D-Ribulose 5-phosphate + CO2 + NADH + H+ (R10221, EC 1.1.1.343). Catalysed by 6-phosphogluconate dehydrogenase: LOC104892666, LOC104896287.
  beta-D-Glucose 6-phosphate <=> D-Glucono-1,5-lactone 6-phosphate. beta-D-Glucose 6-phosphate + NAD+ <=> D-Glucono-1,5-lactone 6-phosphate + NADH + H+ (R10907, EC 1.1.1.363). Catalysed by glucose-6-phosphate 1-dehydrogenase: 104890663, 104895811, 104897526, 104902995.
  alpha-D-Glucose 6-phosphate <=> beta-D-Fructose 6-phosphate (R02740, EC 5.3.1.9). Catalysed by glucose-6-phosphate isomerase: 104891360, 104893126.
  alpha-D-Glucose 6-phosphate <=> D-Fructose 6-phosphate (R13199, EC 5.3.1.9). Catalysed by glucose-6-phosphate isomerase: 104891360, 104893126.
  D-Glucose 1-phosphate <=> D-Glucose 6-phosphate (R08639, EC 5.4.2.2). Catalysed by phosphoglucomutase: LOC104896820, LOC104906396.
  D-Glucose 6-phosphate <=> D-Glucose. ATP + D-Glucose <=> ADP + D-Glucose 6-phosphate (R00299, EC 2.7.1.1). Catalysed by hexokinase: LOC104883129 (104883129), LOC104883130 (104883130), LOC104890049 (104890049), LOC104902309 (104902309), LOC104908065 (104908065).
  D-Gluconic acid <=> 6-Phospho-D-gluconate. ATP + D-Gluconic acid <=> ADP + 6-Phospho-D-gluconate (R01737, EC 2.7.1.12). Catalysed by gluconokinase: LOC104888036 (104888036).
  D-Glucose 6-phosphate <=> D-Fructose 6-phosphate (R00771, EC 5.3.1.9). Catalysed by glucose-6-phosphate isomerase: 104891360, 104893126.
  D-Glucose 6-phosphate <=> 1D-myo-Inositol 3-phosphate (R07324, EC 5.5.1.4). Catalysed by myo-inositol-1-phosphate synthase: LOC104895707 (104895707), LOC125494950 (125494950).
  1D-myo-Inositol 3-phosphate <=> myo-Inositol. 1D-myo-Inositol 3-phosphate + H2O <=> myo-Inositol + Orthophosphate (R01187, EC 3.1.3.25). Catalysed by myo-inositol-1(or 4)-monophosphatase: LOC104908366 (104908366); inositol-phosphate phosphatase / L-galactose 1-phosphate phosphatase: LOC104900878; inositol-phosphate phosphatase / L-galactose 1-phosphate phosphatase / histidinol-phosphatase: 104904312, 104907756.
  1D-myo-Inositol 3-phosphate <=> myo-Inositol. ATP + myo-Inositol <=> ADP + 1D-myo-Inositol 3-phosphate (R07279, EC 2.7.1.64). Catalysed by 1D-myo-inositol 3-kinase: 104899959.
  Starch <=> D-Glucose 1-phosphate. Starch + Orthophosphate <=> Amylose + D-Glucose 1-phosphate (R02111, EC 2.4.1.1). Catalysed by glycogen phosphorylase: 104895815, 104900011, 104906164; 4-alpha-glucanotransferase: LOC104889559 (104889559), LOC104896086 (104896086).
  Starch <=> Maltose + Dextrin. Starch <=> Dextrin + Maltose (R02112, EC 3.2.1.1, 3.2.1.2). Catalysed by alpha-amylase: 104884452, 104897971, 104903863, 104903864, 104903865, 104903872; beta-amylase: LOC104884072 (104884072), LOC104887489 (104887489), LOC104887495 (104887495), LOC104892443 (104892443), LOC104902673 (104902673), LOC104903010 (104903010), LOC104908081 (104908081), LOC104908344 (104908344).
  Maltodextrin <=> Maltose. Maltodextrin + H2O <=> Maltose (R11262, EC 3.2.1.1, 3.2.1.2). Catalysed by alpha-amylase: 104884452, 104897971, 104903863, 104903864, 104903865, 104903872; beta-amylase: LOC104884072, LOC104887489, LOC104887495, LOC104892443, LOC104902673, LOC104903010, LOC104908081, LOC104908344.
  alpha,alpha-Trehalose <=> D-Glucose. alpha,alpha-Trehalose + H2O <=> 2 D-Glucose (R00010, EC 3.2.1.28). Catalysed by alpha,alpha-trehalase: 104892576.
